1-Acyl-sn-glycero-3-phosphoglycerol (N-C12:0) metabolism (SMP0697010)

Organism: Aeromonas media
Category: Metabolite Pathway / Metabolic
Propagated by homology from SMP0653493

Description:
The metabolism of 1-Acyl-sn-glycero-3-phosphoethanolamine compounds represents a tightly coordinated sequence of biosynthetic and degradative processes that connect lipid metabolism with central carbon pathways such as glycolysis. The pathway typically begins with the formation of glycerol 3-phosphate, generated through the NADPH-dependent reduction of dihydroxyacetone phosphate (DHAP) by glycerol-3-phosphate dehydrogenase, linking the lipid pathway to glycolytic intermediates. This glycerol 3-phosphate then serves as a foundational scaffold for phospholipid biosynthesis. In the first acylation step, glycerol-3-phosphate acyltransferase transfers an acyl group from a corresponding acyl-CoA (such as lauroyl-, myristoyl-, or palmitoyl-CoA) to the sn-1 position, producing a lysophosphatidic acid (LysoPA) species. A second acyl chain, typically unsaturated, is added at the sn-2 position by 1-acylglycerol-3-phosphate O-acyltransferase, forming a fully acylated phosphatidic acid (PA). This PA is then activated by CDP-diglyceride synthetase using cytidine triphosphate (CTP) to yield CDP-diacylglycerol (CDP-DG), a key intermediate in the biosynthesis of phospholipids. Through the action of phosphatidylserine synthase, L-serine is incorporated to form phosphatidylserine (PS), which is subsequently decarboxylated by phosphatidylserine decarboxylase to produce phosphatidylethanolamine (PE). This PE can then undergo N-acylation of its ethanolamine headgroup, catalyzed by phospholipase A1, which transfers an additional acyl group (often saturated) from an acyl-CoA to form 1-Acyl-sn-glycero-3-phosphoethanolamine (N-acyl-PE). At this point, the N-acyl-PE molecule may function as a membrane-associated signaling or structural lipid. However, it can also be routed back into central metabolism. Glycerophosphoryl diester phosphodiesterase hydrolyzes the compound to yield 1-acyl-sn-glycerol 3-phosphate, ethanolamine, and a proton. The liberated ethanolamine is further catabolized by ethanolamine ammonia-lyase, which converts it into acetaldehyde and ammonia. Acetaldehyde is then oxidized by acetaldehyde dehydrogenase in the presence of NAD⁺ and Coenzyme A to form acetyl-CoA, a core metabolic intermediate that feeds directly into the TCA cycle or glycolysis via the acetyl-CoA.